Vibrio-natriegens-CCUG16371-LB-M9 (27410/27410-2020-group-project-group-7_vibrio-natriegens): Nucleotide Salvage Pathway
Organism: Vibrio natriegens
131 reactions and 81 genes.
The model file names no subsystems; reactions are grouped by the subsystem or pathway that their identifiers have in BiGG, VMH, KEGG or MetaCyc, so a group may be only a fragment of its pathway.

1. 2',3'-cyclic-nucleotide phosphodiesterase (UMP) (periplasm) (23PDE2pp), EC 3.1.4.16
   2',3'-Cyclic UMP + H2O => 3'-UMP + H+  (periplasm)
   Genes: WP_065301899.1

2. 3'-nucleotidase (UMP) (periplasm) (3NTD2pp), EC 3.1.3.6
   3'-UMP + H2O => Phosphate + Uridine  (periplasm)
   Genes: WP_065301899.1

3. 2',3'-cyclic-nucleotide phosphodiesterase (CMP) (periplasm) (23PDE4pp), EC 3.1.4.16
   2',3'-Cyclic CMP + H2O => 3'-cmp + H+  (periplasm)
   Genes: WP_065301899.1

4. 3'-nucleotidase (CMP) (periplasm) (3NTD4pp), EC 3.1.3.6
   3'-cmp + H2O => Cytidine + Phosphate  (periplasm)
   Genes: WP_065301899.1

5. 2',3'-cyclic-nucleotide phosphodiesterase (AMP) (periplasm) (23PDE7pp), EC 3.1.4.16
   2',3'-Cyclic AMP + H2O => 3'-AMP + H+  (periplasm)
   Genes: WP_065301899.1

6. 3'-nucleotidase (AMP) (periplasm) (3NTD7pp), EC 3.1.3.6
   3'-AMP + H2O => Adenosine + Phosphate  (periplasm)
   Genes: WP_065301899.1

7. 2',3'-cyclic-nucleotide phosphodiesterase (GMP) (periplasm) (23PDE9pp), EC 3.1.4.16
   2',3'-Cyclic GMP + H2O => 3'-GMP + H+  (periplasm)
   Genes: WP_065301899.1

8. 3'-nucleotidase (GMP) (periplasm) (3NTD9pp), EC 3.1.3.6
   3'-GMP + H2O => Guanosine + Phosphate  (periplasm)
   Genes: WP_065301899.1

9. Adenylate kinase (ADK1), EC 2.7.4.3
   AMP + ATP <=> 2 ADP  (cytosol)
   Genes: WP_014231127.1

10. Adentylate kinase (GTP) (ADK3), EC 2.7.4.4
   AMP + GTP <=> ADP + GDP  (cytosol)
   Genes: WP_014231127.1

11. Adenylate cyclase (ADNCYC), EC 4.6.1.1
   ATP => CAMP + Diphosphate  (cytosol)
   Genes: WP_065300367.1

12. 3',5'-cyclic-nucleotide phosphodiesterase (PDE1), EC 3.1.4.53
   CAMP + H2O => AMP + H+  (cytosol)
   Genes: WP_065301948.1 or WP_065303615.1 or WP_065303830.1

13. Ap4A synthetase (AP4AS), EC 2.7.7
   2 ATP + H+ => P1,P4-Bis(5'-adenosyl) tetraphosphate + Diphosphate  (cytosol)
   Genes: WP_065296360.1

14. Ap4A hydrolase (AP4AH), EC 3.6.1.41
   P1,P4-Bis(5'-adenosyl) tetraphosphate + H2O => 2 ADP + 2 H+  (cytosol)
   Genes: WP_014230715.1

15. ATP amine hydrolysis (spontaneous) (ATPHs), EC 3.5.4.18
   ATP + H+ + H2O => ITP + Ammonium  (cytosol)
   Genes: none (spontaneous)

16. Adentylate kinase (ITP) (ADK4)
   AMP + ITP <=> ADP + IDP  (cytosol)
   Genes: WP_014231127.1

17. Nucleoside-triphosphatase (ITP) (NTP10), EC 3.6.1.5
   H2O + ITP => H+ + IDP + Phosphate  (cytosol)
   Genes: WP_065297471.1 or WP_065301981.1

18. Nucleoside triphosphate pyrophosphorylase (itp) (NTPP9), EC 3.6.1.8
   H2O + ITP => H+ + IMP + Diphosphate  (cytosol)
   Genes: WP_065302898.1

19. 5'-nucleotidase (IMP) (NTD11), EC 3.1.3.5
   H2O + IMP => Inosine + Phosphate  (cytosol)
   Genes: WP_014232980.1 or WP_167351921.1

20. Insosine kinase (INSK), EC 2.7.1.73
   ATP + Inosine => ADP + H+ + IMP  (cytosol)
   Genes: WP_065299449.1

21. Purine-nucleoside phosphorylase (Inosine) (PUNP5), EC 2.4.2.15
   Inosine + Phosphate <=> Hypoxanthine + Alpha-D-Ribose 1-phosphate  (cytosol)
   Genes: WP_014232864.1

22. Hypoxanthine dehydrogenase (HXAND), EC 1.17.1.4
   H2O + Hypoxanthine + NAD+ => H+ + NADH + Xanthine  (cytosol)
   Genes: WP_065303305.1 and WP_065303306.1

23. Purine-nucleoside phosphorylase (Xanthosine) (PUNP7), EC 2.4.2.1
   Phosphate + Xanthosine <=> Alpha-D-Ribose 1-phosphate + Xanthine  (cytosol)
   Genes: WP_014232864.1

24. Purine-nucleoside phosphorylase (Adenosine) (PUNP1), EC 2.4.2.1
   Adenosine + Phosphate <=> Adenine + Alpha-D-Ribose 1-phosphate  (cytosol)
   Genes: WP_014232864.1

25. Adenine deaminase (ADD), EC 3.5.4.2
   Adenine + H+ + H2O => Hypoxanthine + Ammonium  (cytosol)
   Genes: WP_065302398.1

26. Hypoxanthine phosphoribosyltransferase (Hypoxanthine) (HXPRT), EC 2.4.2.8
   Hypoxanthine + 5-Phospho-alpha-D-ribose 1-diphosphate => IMP + Diphosphate  (cytosol)
   Genes: WP_014231003.1 or WP_014232942.1

27. Purine-nucleoside phosphorylase (Deoxyinosine) (PUNP6), EC 2.4.2.4
   Deoxyinosine + Phosphate <=> 2-Deoxy-D-ribose 1-phosphate + Hypoxanthine  (cytosol)
   Genes: WP_014232864.1

28. Deoxyuridine phosphorylase (DURIPP), EC 2.4.2.4
   Deoxyuridine + Phosphate <=> 2-Deoxy-D-ribose 1-phosphate + Uracil  (cytosol)
   Genes: WP_014232864.1 or WP_065302828.1

29. Purine-nucleoside phosphorylase (Deoxyadenosine) (PUNP2), EC 2.4.2.1
   Deoxyadenosine + Phosphate <=> 2-Deoxy-D-ribose 1-phosphate + Adenine  (cytosol)
   Genes: WP_014232864.1

30. Purine-nucleoside phosphorylase (Deoxyguanosine) (PUNP4), EC 2.4.2.4
   Deoxyguanosine + Phosphate <=> 2-Deoxy-D-ribose 1-phosphate + Guanine  (cytosol)
   Genes: WP_014232864.1

31. Thymidine phosphorylase (TMDPP), EC 2.4.2.4
   Phosphate + Thymidine <=> 2-Deoxy-D-ribose 1-phosphate + Thymine  (cytosol)
   Genes: WP_065302828.1

32. Guanine deaminase (GUAD), EC 3.5.4.3
   Guanine + H+ + H2O => Ammonium + Xanthine  (cytosol)
   Genes: WP_081281054.1 or WP_167351927.1

33. Xanthine dehydrogenase (XAND), EC 1.17.1.4
   H2O + NAD+ + Xanthine => H+ + NADH + Urate  (cytosol)
   Genes: WP_065303305.1 and WP_065303306.1

34. Xanthine phosphoribosyltransferase (XPPT), EC 2.4.2.8
   5-Phospho-alpha-D-ribose 1-diphosphate + Xanthine => Diphosphate + Xanthosine 5'-phosphate  (cytosol)
   Genes: WP_014231003.1

35. 5'-nucleotidase (XMP) (NTD10), EC 3.1.3.5
   H2O + Xanthosine 5'-phosphate => Phosphate + Xanthosine  (cytosol)
   Genes: WP_014232980.1 or WP_065303626.1 or WP_167351921.1

36. Guanine phosphoribosyltransferase (GUAPRT), EC 2.4.2.8
   Guanine + 5-Phospho-alpha-D-ribose 1-diphosphate => GMP + Diphosphate  (cytosol)
   Genes: WP_014231003.1 or WP_014232942.1

37. Guanylate kinase (GMP:ATP) (GK1), EC 2.7.4.8
   ATP + GMP <=> ADP + GDP  (cytosol)
   Genes: WP_014230561.1 or WP_065302903.1

38. 5'-nucleotidase (GMP) (NTD9), EC 3.1.3.5
   GMP + H2O => Guanosine + Phosphate  (cytosol)
   Genes: WP_014232980.1 or WP_065303626.1 or WP_167351921.1

39. Guanosine kinase (GSNK), EC 2.7.1.73
   ATP + Guanosine => ADP + GMP + H+  (cytosol)
   Genes: WP_065299449.1

40. Purine-nucleoside phosphorylase (Guanosine) (PUNP3), EC 2.4.2.15
   Guanosine + Phosphate <=> Guanine + Alpha-D-Ribose 1-phosphate  (cytosol)
   Genes: WP_014232864.1

41. Pyrimidine-nucleoside phosphorylase (uracil) (PYNP2r), EC 2.4.2.3
   Phosphate + Uridine <=> Alpha-D-Ribose 1-phosphate + Uracil  (cytosol)
   Genes: WP_014231269.1

42. Uracil phosphoribosyltransferase (UPPRT), EC 2.4.2.9
   5-Phospho-alpha-D-ribose 1-diphosphate + Uracil => Diphosphate + UMP  (cytosol)
   Genes: WP_014232731.1

43. 5'-nucleotidase (UMP) (NTD2), EC 3.1.3.5
   H2O + UMP => Phosphate + Uridine  (cytosol)
   Genes: WP_014232980.1 or WP_065297919.1 or WP_065303213.1 or WP_065303626.1 or WP_167351921.1

44. Uridine kinase (GTP:Uridine) (URIK2), EC 2.7.1.48
   GTP + Uridine => GDP + H+ + UMP  (cytosol)
   Genes: WP_014232504.1

45. UMP kinase (UMPK), EC 2.7.4.4
   ATP + UMP <=> ADP + UDP  (cytosol)
   Genes: WP_005494271.1 or WP_065302632.1

46. Adenine phosphoribosyltransferase (ADPT), EC 2.4.2.8
   Adenine + 5-Phospho-alpha-D-ribose 1-diphosphate => AMP + Diphosphate  (cytosol)
   Genes: WP_014232598.1

47. Cytosine deaminase (CSND), EC 3.5.4.1
   Cytosine + H+ + H2O => Ammonium + Uracil  (cytosol)
   Genes: WP_065302341.1 or WP_065303245.1

48. Cytidylate kinase (CMP) (CYTK1), EC 2.7.4.25
   ATP + CMP <=> ADP + CDP  (cytosol)
   Genes: WP_065302632.1

49. Nucleoside-diphosphate kinase (ATP:CDP) (NDPK3), EC 2.7.4.6
   ATP + CDP <=> ADP + CTP  (cytosol)
   Genes: WP_014230937.1 or WP_014231127.1

50. Nucleoside-triphosphatase (CTP) (NTP5), EC 3.6.1.5
   CTP + H2O => CDP + H+ + Phosphate  (cytosol)
   Genes: WP_065297471.1

51. Ribonucleoside-diphosphate reductase (CDP) (RNDR3), EC 1.17.4.1
   CDP + Reduced thioredoxin => DCDP + H2O + Oxidized thioredoxin  (cytosol)
   Genes: WP_014233348.1 or WP_065303571.1 or (WP_014232383.1 and WP_065297023.1) or (WP_014232383.1 and WP_014233348.1 and WP_065297023.1) or (WP_014232383.1 and WP_065297023.1 and WP_065303571.1)

52. Cytidylate kinase (dCMP) (CYTK2), EC 2.7.4.25
   ATP + DCMP <=> ADP + DCDP  (cytosol)
   Genes: WP_065302632.1

53. Nucleoside-diphosphate kinase (ATP:dCDP) (NDPK7), EC 2.7.4.6
   ATP + DCDP <=> ADP + DCTP  (cytosol)
   Genes: WP_014230937.1 or WP_014231127.1

54. DCTP deaminase (DCTPD), EC 3.5.4.13
   DCTP + H+ + H2O => DUTP + Ammonium  (cytosol)
   Genes: WP_014233800.1

55. Nucleoside-diphosphate kinase (ATP:dUDP) (NDPK6), EC 2.7.4.6
   ATP + DUDP <=> ADP + DUTP  (cytosol)
   Genes: WP_014230937.1 or WP_014231127.1

56. Nucleoside triphosphate pyrophosphorylase (dctp) (NTPP3), EC 3.6.1.65
   DCTP + H2O => DCMP + H+ + Diphosphate  (cytosol)
   Genes: WP_014232987.1 or WP_065303496.1

57. 5'-nucleotidase (dCMP) (NTD3), EC 3.1.3.89
   DCMP + H2O => Deoxycytidine + Phosphate  (cytosol)
   Genes: WP_014231229.1 or WP_014232980.1 or WP_065303626.1 or WP_167351921.1

58. Deoxycytidine deaminase (DCYTD), EC 3.5.4.5
   Deoxycytidine + H+ + H2O => Deoxyuridine + Ammonium  (cytosol)
   Genes: WP_014231624.1

59. Deoxyuridine kinase (ATP:Deoxyuridine) (DURIK1), EC 2.7.1.21
   ATP + Deoxyuridine => ADP + DUMP + H+  (cytosol)
   Genes: WP_065296656.1

60. 5'-nucleotidase (dUMP) (NTD1), EC 3.1.3.89
   DUMP + H2O => Deoxyuridine + Phosphate  (cytosol)
   Genes: WP_014231229.1 or WP_014232980.1 or WP_065297919.1 or WP_065303213.1 or WP_065303626.1 or WP_167351921.1

61. Thymidylate synthase (TMDS), EC 2.1.1.45
   DUMP + 5,10-Methylenetetrahydrofolate => 7,8-Dihydrofolate + DTMP  (cytosol)
   Genes: WP_014230859.1 or WP_065303823.1

62. DTMP kinase (DTMPK), EC 2.7.4.9
   ATP + DTMP <=> ADP + DTDP  (cytosol)
   Genes: WP_024372811.1

63. Nucleoside-diphosphate kinase (ATP:dTDP) (NDPK4), EC 2.7.4.6
   ATP + DTDP <=> ADP + DTTP  (cytosol)
   Genes: WP_014230937.1 or WP_014231127.1

64. Nucleoside triphosphate pyrophosphorylase (dttp) (NTPP7), EC 3.6.1.19
   DTTP + H2O => DTMP + H+ + Diphosphate  (cytosol)
   Genes: WP_014232987.1

65. 5'-nucleotidase (dTMP) (NTD5), EC 3.1.3.89
   DTMP + H2O => Phosphate + Thymidine  (cytosol)
   Genes: WP_014231229.1 or WP_014232980.1 or WP_065297919.1 or WP_065303213.1 or WP_065303626.1 or WP_167351921.1

66. Thymidine kinase (ATP:thymidine) (TMDK1), EC 2.7.1.21
   ATP + Thymidine => ADP + DTMP + H+  (cytosol)
   Genes: WP_065296656.1

67. Uridylate kinase (dUMP) (URIDK2r), EC 2.7.4.9
   ATP + DUMP <=> ADP + DUDP  (cytosol)
   Genes: WP_005494271.1

68. Ribonucleoside-diphosphate reductase (CDP) (glutaredoxin) (RNDR3b)
   CDP + Glutaredoxin (reduced) => DCDP + Glutaredoxin (oxidized) + H2O  (cytosol)
   Genes: WP_014232550.1 or WP_020335311.1 or WP_065302225.1 or WP_065302373.1

69. Nucleoside triphosphate pyrophosphorylase (ctp) (NTPP4), EC 3.6.1.8
   CTP + H2O => CMP + H+ + Diphosphate  (cytosol)
   Genes: WP_014232987.1 or WP_065303496.1

70. Ribonucleoside triphosphate reductase  CTP (RNTR3), EC 1.17.4.2
   CTP + Reduced thioredoxin => DCTP + H2O + Oxidized thioredoxin  (cytosol)
   Genes: WP_065298605.1

71. Ribonucleoside-triphosphate reductase (CTP) (flavodoxin) (RNTR3c)
   CTP + Flavodoxin (reduced) - obsolete => DCTP + H2O + Flavodoxin (oxidized) - obsolete  (cytosol)
   Genes: (WP_014231139.1 and WP_065298605.1) or (WP_065298605.1 and WP_065301973.1) or (WP_014231139.1 and WP_065298605.1 and WP_065303978.1) or (WP_065298605.1 and WP_065301973.1 and WP_065303978.1) or (WP_014231139.1 and WP_014234203.1 and WP_065298605.1 and WP_065303978.1) or (WP_014234203.1 and WP_065298605.1 and WP_065301973.1 and WP_065303978.1)

72. Ribonucleoside-triphosphate reductase (CTP) (flavodoxin) (RNTR3c2)
   CTP + 2 Flavodoxin reduced + 2 H+ => DCTP + 2 Flavodoxin semi oxidized + H2O  (cytosol)
   Genes: (WP_014231139.1 and WP_065298605.1) or (WP_065298605.1 and WP_065301973.1) or (WP_014231139.1 and WP_014234203.1 and WP_065298605.1 and WP_065303978.1) or (WP_014234203.1 and WP_065298605.1 and WP_065301973.1 and WP_065303978.1)

73. Diguanylate cyclase (DGUNC)
   2 GTP => 2 Diphosphate + Cyclic diguanosine monophosphate  (cytosol)
   Genes: WP_020334305.1 or WP_024372778.1 or WP_024372867.1 or WP_041170404.1 or WP_065301158.1 or WP_065301820.1 or WP_065302516.1 or WP_065302616.1 or WP_065302647.1 or WP_065302833.1 or WP_065302976.1 or WP_065303630.1 or WP_065303774.1 or WP_065303967.1 or WP_065304021.1

74. GTP amine hydrolysis (spontaneous) (GTPHs)
   GTP + H+ + H2O => Ammonium + XTP  (cytosol)
   Genes: none (spontaneous)

75. Nucleoside triphosphate pyrophosphorylase (xtp) (NTPP11), EC 3.6.1.66
   H2O + XTP => H+ + Diphosphate + Xanthosine 5'-phosphate  (cytosol)
   Genes: WP_065302898.1

76. Linear diguanylate phosphodiesterase (LDGUNPD)
   H2O + 5-Phosphoguanylyl(3->5)guanosine => 2 GMP + H+  (cytosol)

77. Malonic semialdehyde reductase (MSAR), EC 1.1.1.298
   H+ + Malonate semialdehyde + NADPH => 3-Hydroxypropanoate + NADP+  (cytosol)
   Genes: WP_065303166.1

78. Nucleoside-diphosphate kinase (ATP:GDP) (NDPK1), EC 2.7.4.6
   ATP + GDP <=> ADP + GTP  (cytosol)
   Genes: WP_014230937.1 or WP_014231127.1

79. Nucleoside-diphosphate kinase (ATP:UDP) (NDPK2), EC 2.7.4.6
   ATP + UDP <=> ADP + UTP  (cytosol)
   Genes: WP_014230937.1 or WP_014231127.1

80. Nucleoside triphosphate pyrophosphorylase (utp) (NTPP8), EC 3.6.1.8
   H2O + UTP => H+ + Diphosphate + UMP  (cytosol)
   Genes: WP_014232987.1

81. Ribonucleoside triphosphate reductase  UTP (RNTR4), EC 1.17.4.2
   Reduced thioredoxin + UTP => DUTP + H2O + Oxidized thioredoxin  (cytosol)
   Genes: WP_065298605.1

82. Ribonucleoside-triphosphate reductase (UTP) (flavodoxin) (RNTR4c)
   UTP + Flavodoxin (reduced) - obsolete => DUTP + H2O + Flavodoxin (oxidized) - obsolete  (cytosol)
   Genes: (WP_014231139.1 and WP_065298605.1) or (WP_065298605.1 and WP_065301973.1) or (WP_014231139.1 and WP_065298605.1 and WP_065303978.1) or (WP_065298605.1 and WP_065301973.1 and WP_065303978.1) or (WP_014231139.1 and WP_014234203.1 and WP_065298605.1 and WP_065303978.1) or (WP_014234203.1 and WP_065298605.1 and WP_065301973.1 and WP_065303978.1)

83. Ribonucleoside-triphosphate reductase (UTP) (flavodoxin) (RNTR4c2)
   2 Flavodoxin reduced + 2 H+ + UTP => DUTP + 2 Flavodoxin semi oxidized + H2O  (cytosol)
   Genes: (WP_014231139.1 and WP_065298605.1) or (WP_065298605.1 and WP_065301973.1) or (WP_014231139.1 and WP_014234203.1 and WP_065298605.1 and WP_065303978.1) or (WP_014234203.1 and WP_065298605.1 and WP_065301973.1 and WP_065303978.1)

84. Nicotinate-nucleotide adenylyltransferase (NNATr), EC 2.7.7.18
   ATP + H+ + Nicotinate D-ribonucleotide <=> Deamino-NAD+ + Diphosphate  (cytosol)
   Genes: WP_014234741.1

85. 5'-nucleotidase (XMP) (NTD10pp), EC 3.1.3.5
   H2O + Xanthosine 5'-phosphate => Phosphate + Xanthosine  (periplasm)
   Genes: WP_167351921.1

86. 5'-nucleotidase (IMP) (NTD11pp), EC 3.1.3.5
   H2O + IMP => Inosine + Phosphate  (periplasm)
   Genes: WP_167351921.1

87. 5'-nucleotidase (dIMP) (periplasm) (NTD12pp)
   DIMP + H2O => Deoxyinosine + Phosphate  (periplasm)
   Genes: WP_167351921.1

88. 5'-nucleotidase (dUMP) (NTD1pp), EC 3.1.3.89
   DUMP + H2O => Deoxyuridine + Phosphate  (periplasm)
   Genes: WP_167351921.1

89. 5'-nucleotidase (UMP) (NTD2pp), EC 3.1.3.5
   H2O + UMP => Phosphate + Uridine  (periplasm)
   Genes: WP_167351921.1

90. 5'-nucleotidase (dCMP) (NTD3pp), EC 3.1.3.89
   DCMP + H2O => Deoxycytidine + Phosphate  (periplasm)
   Genes: WP_167351921.1

91. 5'-nucleotidase (CMP) (NTD4), EC 3.1.3.91
   CMP + H2O => Cytidine + Phosphate  (cytosol)
   Genes: WP_014232980.1 or WP_065303626.1 or WP_167351921.1

92. Cytidine deaminase (CYTD), EC 3.5.4.5
   Cytidine + H+ + H2O => Ammonium + Uridine  (cytosol)
   Genes: WP_014231624.1

93. Cytidine kinase (GTP) (CYTDK2), EC 2.7.1.48
   Cytidine + GTP => CMP + GDP + H+  (cytosol)
   Genes: WP_014232504.1

94. 5'-nucleotidase (CMP) (NTD4pp), EC 3.1.3.91
   CMP + H2O => Cytidine + Phosphate  (periplasm)
   Genes: WP_167351921.1

95. 5'-nucleotidase (dTMP) (NTD5pp), EC 3.1.3.89
   DTMP + H2O => Phosphate + Thymidine  (periplasm)
   Genes: WP_167351921.1

96. 5'-nucleotidase (dAMP) (NTD6pp), EC 3.1.3.89
   DAMP + H2O => Deoxyadenosine + Phosphate  (periplasm)
   Genes: WP_167351921.1

97. 5'-nucleotidase (AMP) (NTD7), EC 3.1.3.5
   AMP + H2O => Adenosine + Phosphate  (cytosol)
   Genes: WP_014232980.1 or WP_065303626.1 or WP_167351921.1

98. Adenosine deaminase (ADA), EC 3.5.4.4
   Adenosine + H+ + H2O => Inosine + Ammonium  (cytosol)
   Genes: WP_014230516.1 or WP_065303329.1

99. Adenosine kinase (ADNK1), EC 2.7.1.74
   Adenosine + ATP => ADP + AMP + H+  (cytosol)
   Genes: WP_014231127.1

100. 5'-nucleotidase (AMP) (NTD7pp), EC 3.1.3.5
   AMP + H2O => Adenosine + Phosphate  (periplasm)
   Genes: WP_167351921.1

101. 5'-nucleotidase (dGMP) (NTD8pp), EC 3.1.3.89
   DGMP + H2O => Deoxyguanosine + Phosphate  (periplasm)
   Genes: WP_167351921.1

102. 5'-nucleotidase (GMP) (NTD9pp), EC 3.1.3.5
   GMP + H2O => Guanosine + Phosphate  (periplasm)
   Genes: WP_167351921.1

103. Nucleoside-triphosphatase (GTP) (NTP3), EC 3.6.5.6
   GTP + H2O => GDP + H+ + Phosphate  (cytosol)
   Genes: WP_065297471.1

104. Nucleoside triphosphate pyrophosphorylase (gtp) (NTPP2), EC 3.6.1.8
   GTP + H2O => GMP + H+ + Diphosphate  (cytosol)
   Genes: WP_014230810.1 or WP_014232987.1

105. Nucleoside triphosphate pyrophosphorylase (atp) (NTPP6), EC 3.6.1.8
   ATP + H2O => AMP + H+ + Diphosphate  (cytosol)
   Genes: WP_014232987.1

106. Nucleoside triphosphate tripolyhydrolase (NTPTP2)
   GTP + H2O => Guanosine + Inorganic triphosphate  (cytosol)
   Genes: WP_065302117.1

107. Ribonucleoside-diphosphate reductase (ADP) (RNDR1), EC 1.17.4.1
   ADP + Reduced thioredoxin => DADP + H2O + Oxidized thioredoxin  (cytosol)
   Genes: WP_014233348.1 or WP_065303571.1 or (WP_014232383.1 and WP_065297023.1) or (WP_014232383.1 and WP_014233348.1 and WP_065297023.1) or (WP_014232383.1 and WP_065297023.1 and WP_065303571.1)

108. Deoxyadenylate kinase (DADK), EC 2.7.4.3
   ATP + DAMP <=> ADP + DADP  (cytosol)
   Genes: WP_014231127.1 or WP_065301943.1

109. Nucleoside-diphosphate kinase (ATP:dADP) (NDPK8), EC 2.7.4.6
   ATP + DADP <=> ADP + DATP  (cytosol)
   Genes: WP_014230937.1 or WP_014231127.1

110. DATP amine hydrolysis (spontaneous) (DATPHs)
   DATP + H+ + H2O => DITP + Ammonium  (cytosol)
   Genes: none (spontaneous)

111. Nucleoside triphosphate pyrophosphorylase (ditp) (NTPP10), EC 3.6.1.66
   DITP + H2O => DIMP + H+ + Diphosphate  (cytosol)
   Genes: WP_065302898.1

112. 5'-nucleotidase (dIMP) (NTD12)
   DIMP + H2O => Deoxyinosine + Phosphate  (cytosol)
   Genes: WP_014231229.1 or WP_014232980.1

113. Nucleoside triphosphate pyrophosphorylase (datp) (NTPP5), EC 3.6.1.19
   DATP + H2O => DAMP + H+ + Diphosphate  (cytosol)
   Genes: WP_014232987.1

114. 5'-nucleotidase (dAMP) (NTD6), EC 3.1.3.89
   DAMP + H2O => Deoxyadenosine + Phosphate  (cytosol)
   Genes: WP_014231229.1 or WP_014232980.1 or WP_065303626.1 or WP_167351921.1

115. Deoxyadenosine deaminase (DADA), EC 3.5.4.4
   Deoxyadenosine + H+ + H2O => Deoxyinosine + Ammonium  (cytosol)
   Genes: WP_014230516.1 or WP_065303329.1

116. Ribonucleoside-diphosphate reductase (ADP) (glutaredoxin) (RNDR1b)
   ADP + Glutaredoxin (reduced) => DADP + Glutaredoxin (oxidized) + H2O  (cytosol)
   Genes: WP_014232550.1 or WP_020335311.1 or WP_065302225.1 or WP_065302373.1

117. Ribonucleoside-diphosphate reductase (GDP) (RNDR2), EC 1.17.4.1
   GDP + Reduced thioredoxin => DGDP + H2O + Oxidized thioredoxin  (cytosol)
   Genes: WP_014233348.1 or WP_065303571.1 or (WP_014232383.1 and WP_065297023.1) or (WP_014232383.1 and WP_014233348.1 and WP_065297023.1) or (WP_014232383.1 and WP_065297023.1 and WP_065303571.1)

118. Deoxyguanylate kinase (dGMP:ATP) (DGK1), EC 2.7.4.8
   ATP + DGMP <=> ADP + DGDP  (cytosol)
   Genes: WP_014230561.1 or WP_065302903.1

119. Nucleoside-diphosphate kinase (ATP:dGDP) (NDPK5), EC 2.7.4.6
   ATP + DGDP <=> ADP + DGTP  (cytosol)
   Genes: WP_014230937.1 or WP_014231127.1

120. Nucleoside triphosphate pyrophosphorylase (dgtp) (NTPP1), EC 3.6.1.19
   DGTP + H2O => DGMP + H+ + Diphosphate  (cytosol)
   Genes: WP_014230810.1 or WP_014232987.1

121. 5'-nucleotidase (dGMP) (NTD8), EC 3.1.3.89
   DGMP + H2O => Deoxyguanosine + Phosphate  (cytosol)
   Genes: WP_014231229.1 or WP_014232980.1 or WP_065303626.1 or WP_167351921.1

122. Nucleoside triphosphate tripolyhydrolase (NTPTP1), EC 3.1.5.1
   DGTP + H2O => Deoxyguanosine + Inorganic triphosphate  (cytosol)
   Genes: WP_065302117.1

123. Ribonucleoside-diphosphate reductase (GDP) (glutaredoxin) (RNDR2b)
   GDP + Glutaredoxin (reduced) => DGDP + Glutaredoxin (oxidized) + H2O  (cytosol)
   Genes: WP_014232550.1 or WP_020335311.1 or WP_065302225.1 or WP_065302373.1

124. Ribonucleoside-diphosphate reductase (UDP) (RNDR4), EC 1.17.4.1
   Reduced thioredoxin + UDP => DUDP + H2O + Oxidized thioredoxin  (cytosol)
   Genes: WP_014233348.1 or WP_065303571.1 or (WP_014232383.1 and WP_065297023.1) or (WP_014232383.1 and WP_014233348.1 and WP_065297023.1) or (WP_014232383.1 and WP_065297023.1 and WP_065303571.1)

125. Ribonucleoside-diphosphate reductase (UDP) (glutaredoxin) (RNDR4b)
   Glutaredoxin (reduced) + UDP => DUDP + Glutaredoxin (oxidized) + H2O  (cytosol)
   Genes: WP_014232550.1 or WP_020335311.1 or WP_065302225.1 or WP_065302373.1

126. Ribonucleoside triphosphate reductase  ATP (RNTR1), EC 1.17.4.2
   ATP + Reduced thioredoxin => DATP + H2O + Oxidized thioredoxin  (cytosol)
   Genes: WP_065298605.1

127. Ribonucleoside-triphosphate reductase (ATP) (flavodoxin) (RNTR1c)
   ATP + Flavodoxin (reduced) - obsolete => DATP + H2O + Flavodoxin (oxidized) - obsolete  (cytosol)
   Genes: (WP_014231139.1 and WP_065298605.1) or (WP_065298605.1 and WP_065301973.1) or (WP_014231139.1 and WP_065298605.1 and WP_065303978.1) or (WP_065298605.1 and WP_065301973.1 and WP_065303978.1) or (WP_014231139.1 and WP_014234203.1 and WP_065298605.1 and WP_065303978.1) or (WP_014234203.1 and WP_065298605.1 and WP_065301973.1 and WP_065303978.1)

128. Ribonucleoside-triphosphate reductase (ATP) (flavodoxin) (RNTR1c2)
   ATP + 2 Flavodoxin reduced + 2 H+ => DATP + 2 Flavodoxin semi oxidized + H2O  (cytosol)
   Genes: (WP_014231139.1 and WP_065298605.1) or (WP_065298605.1 and WP_065301973.1) or (WP_014231139.1 and WP_014234203.1 and WP_065298605.1 and WP_065303978.1) or (WP_014234203.1 and WP_065298605.1 and WP_065301973.1 and WP_065303978.1)

129. Ribonucleoside triphosphate reductase  GTP (RNTR2), EC 1.17.4.2
   GTP + Reduced thioredoxin => DGTP + H2O + Oxidized thioredoxin  (cytosol)
   Genes: WP_065298605.1

130. Ribonucleoside-triphosphate reductase (GTP) (flavodoxin) (RNTR2c)
   GTP + Flavodoxin (reduced) - obsolete => DGTP + H2O + Flavodoxin (oxidized) - obsolete  (cytosol)
   Genes: (WP_014231139.1 and WP_065298605.1) or (WP_065298605.1 and WP_065301973.1) or (WP_014231139.1 and WP_065298605.1 and WP_065303978.1) or (WP_065298605.1 and WP_065301973.1 and WP_065303978.1) or (WP_014231139.1 and WP_014234203.1 and WP_065298605.1 and WP_065303978.1) or (WP_014234203.1 and WP_065298605.1 and WP_065301973.1 and WP_065303978.1)

131. Ribonucleoside-triphosphate reductase (GTP) (flavodoxin) (RNTR2c2)
   2 Flavodoxin reduced + GTP + 2 H+ => DGTP + 2 Flavodoxin semi oxidized + H2O  (cytosol)
   Genes: (WP_014231139.1 and WP_065298605.1) or (WP_065298605.1 and WP_065301973.1) or (WP_014231139.1 and WP_014234203.1 and WP_065298605.1 and WP_065303978.1) or (WP_014234203.1 and WP_065298605.1 and WP_065301973.1 and WP_065303978.1)